AGORA2 Staphylococcus aureus 16K: Terpenoid backbone biosynthesis
Organism: Staphylococcus aureus 16K
7 reactions and 5 genes.

reaction | equation | compartment | EC | gene rule | PMID
geranylgeranyltranstransferase | 2-trans,6-trans,10-trans-geranylgeranyl diphosphate(3-) + Isopentenyl diphosphate => all-trans-Pentaprenyl diphosphate + Diphosphate | cytosol | 2.5.1.81 | EOQ_RS05760 or EOQ_RS05750 | -
trans-pentaprenyltranstransferase | Isopentenyl diphosphate + all-trans-Pentaprenyl diphosphate => all-trans-Hexaprenyl diphosphate + Diphosphate | cytosol | 2.5.1.90 | EOQ_RS05760 or EOQ_RS05750 | -
trans-hexaprenyltranstransferase | all-trans-Hexaprenyl diphosphate + Isopentenyl diphosphate => all-trans-Heptaprenyl diphosphate + Diphosphate | cytosol | 2.5.1.30 | EOQ_RS05750 and EOQ_RS05760 | -
all-trans-Heptaprenyltransferase | all-trans-Heptaprenyl diphosphate + Isopentenyl diphosphate => all-trans-Octaprenyl diphosphate + Diphosphate | cytosol | 2.5.1.90 | - | -
2-C-methyl-D-erythritol 4-phosphate cytidylyltransferase | 2-C-methyl-D-erythritol 4-phosphate + CTP + H+ => 4-(cytidine 5-diphospho)-2-C-methyl-D-erythritol + Diphosphate | cytosol | 2.7.7.60 | EOQ_RS02215 or EOQ_RS07960 | -
4-(cytidine 5-diphospho)-2-C-methyl-D-erythritol kinase | 4-(cytidine 5-diphospho)-2-C-methyl-D-erythritol + ATP => 2-phospho-4-(cytidine 5-diphospho)-2-C-methyl-D-erythritol + ADP + H+ | cytosol | 2.7.1.148 | EOQ_RS14625 | -
prenyl transferase | Farnesyl diphosphate + 4 Isopentenyl diphosphate => all-trans-Heptaprenyl diphosphate + 4 Diphosphate | cytosol | 2.5.1.30 | - | -

Genes: EOQ_RS14625, EOQ_RS05760, EOQ_RS05750, EOQ_RS02215, EOQ_RS07960